AGORA2 Escherichia coli KTE161: Lipopolysaccharide biosynthesis
Organism: Escherichia coli KTE161
31 reactions and 36 genes.

- phosphate + Sucrose <=> D-Fructose + D-Glucose 1-phosphate in the cytosol. Glucosyltransferase IV, reversible (EC 2.4.1.-), encoded by WP_000810495.1. MetaNetX MNXR79288.
- D-Arabinose 5-phosphate + H2O + Phosphoenolpyruvate <=> 3-Deoxy-D-manno-octulosonate 8-phosphate + phosphate in the cytosol. 3-deoxy-D-manno-octulosonic-acid 8-phosphate synthease, reversible (EC 2.5.1.55), encoded by A31G_RS06945. MetaNetX MNXR3176.
- H2O + 3-Deoxy-D-manno-octulosonate 8-phosphate => 3-Deoxy-D-manno-2-octulosonate + phosphate in the cytosol. 3-deoxy-manno-octulosonate-8-phosphatase (EC 3.1.3.45), encoded by A31G_RS19660. MetaNetX MNXR3175.
- CTP + 3-Deoxy-D-manno-2-octulosonate => CMP-3-deoxy-D-manno-octulosonate + Diphosphate in the cytosol. 3-deoxy-manno-octulosonate cytidylyltransferase (EC 2.7.7.38), encoded by (A31G_RS08300 or WP_000011603.1 or A31G_RS20130 or WP_001825477.1) or (A31G_RS05915 or A31G_RS12485 or WP_000922446.1). MetaNetX MNXR69298.
- CMP-3-deoxy-D-manno-octulosonate + KDO-lipid IV(A) <=> CMP + H+ + KDO(2)-lipid IV(A) in the cytosol. 3-deoxy-D-manno-octulosonic acid transferase (EC 2.4.99.13), no gene assigned. MetaNetX MNXR3620.
- Dodecanoyl-ACP (n-C12:0ACP) + KDO(2)-lipid IV(A) => acyl carrier protein + KDO(2)-lipid IV(A) with laurate in the cytosol. Endotoxin Synthesis (lauroyl transferase) (EC 2.3.1.-), encoded by A31G_RS03685 or A31G_RS07635 or A31G_RS01020. MetaNetX MNXR37169.
- KDO(2)-lipid IV(A) with laurate + Myristoyl-ACP (n-C14:0ACP) => acyl carrier protein + KDO(2)-lipid (A) in the cytosol. Endotoxin Synthesis (myristoyl transferase) (EC 2.3.1.-), no gene assigned. MetaNetX MNXR26675.
- ADP-L-glycero-D-manno-heptose + KDO(2)-lipid (A) => ADP + H+ + heptosyl-kdo2-lipidA in the cytosol. heptosyltransferase I (LPS core synthesis) (EC 2.4.1.-), encoded by A31G_RS17595. MetaNetX MNXR2941.
- ADP-L-glycero-D-manno-heptose + heptosyl-kdo2-lipidA => ADP + H+ + heptosyl-heptosyl-kdo2-lipidA in the cytosol. heptosyltransferase II (LPS core synthesis) (EC 2.4.1.-), encoded by A31G_RS17600. MetaNetX MNXR2942.
- ATP + heptosyl-heptosyl-kdo2-lipidA => ADP + H+ + phospho-heptosyl-heptosyl-kdo2-lipidA in the cytosol. LPS heptose kinase I (LPS core synthesis) (EC 2.7.1.166), encoded by A31G_RS17550. MetaNetX MNXR69227.
- ADP-L-glycero-D-manno-heptose + phospho-heptosyl-heptosyl-kdo2-lipidA => ADP + H+ + heptosyl-phospho-heptosyl-heptosyl-kdo2-lipidA in the cytosol. heptosyltransferase III (LPS core synthesis) (EC 2.4.1.-), encoded by A31G_RS17540. MetaNetX MNXR83108.
- ATP + heptosyl-phospho-heptosyl-heptosyl-kdo2-lipidA => ADP + H+ + phospho-heptosyl-phospho-heptosyl-heptosyl-kdo2-lipidA in the cytosol. LPS heptose kinase II (LPS core synthesis) (EC 2.7.1.167), encoded by A31G_RS17575. MetaNetX MNXR69228.
- CMP-3-deoxy-D-manno-octulosonate + phospho-heptosyl-phospho-heptosyl-heptosyl-kdo2-lipidA => CMP + H+ + kdo-phospho-heptosyl-phospho-heptosyl-heptosyl-kdo2-lipidA in the cytosol. 3-deoxy-D-manno-octulosonic acid transferase III (LPS core biosynthesis) (EC 2.4.99.12), encoded by A31G_RS17580. MetaNetX MNXR69478.
- dTDP-L-rhamnose + kdo-phospho-heptosyl-phospho-heptosyl-heptosyl-kdo2-lipidA => dTDP + H+ + inner core oligosaccharide lipid A (E coli) in the cytosol. rhamnosyltransferase I (LPS core biosynthesis) (EC 2.4.1.-), no gene assigned. MetaNetX MNXR94267.
- inner core oligosaccharide lipid A (E coli) + UDPglucose => glucosyl-inner core oligosaccharide lipid A + H+ + UDP in the cytosol. glucosyltransferase I (LPS core synthesis) (EC 2.4.1.-), encoded by A31G_RS17545. MetaNetX MNXR94192.
- glucosyl-inner core oligosaccharide lipid A + UDPglucose => galactosyl-glucosyl-inner core oligosaccharide lipid A + H+ + UDP in the cytosol. galactosyltransferase I (LPS core synthesis) (EC 2.4.1.-), encoded by A31G_RS17560. MetaNetX MNXR69104.
- galactosyl-glucosyl-inner core oligosaccharide lipid A + UDPglucose => glucosyl-galactosyl-glucosyl-inner core oligosaccharide lipid A + H+ + UDP in the cytosol. glucosyltransferase II (LPS core synthesis) (EC 2.4.1.-), encoded by A31G_RS17555. MetaNetX MNXR69158.
- glucosyl-galactosyl-glucosyl-inner core oligosaccharide lipid A + UDPglucose => glucosyl-glucosyl-galactosyl-glucosyl-inner core oligosaccharide lipid A + H+ + UDP in the cytosol. glucosyltransferase III (LPS core synthesis) (EC 2.4.1.-), no gene assigned. MetaNetX MNXR69159.
- ADP-L-glycero-D-manno-heptose + glucosyl-glucosyl-galactosyl-glucosyl-inner core oligosaccharide lipid A => ADP + core oligosaccharide lipid A + H+ in the cytosol. heptosyltransferase IV (LPS core synthesis) (EC 2.4.1.56), encoded by A31G_RS17585. MetaNetX MNXR83109.
- CMP-3-deoxy-D-manno-octulosonate + 2,3,23-Tetrakis(beta-hydroxymyristoyl)-D-glucosaminyl-1,6-beta-D-glucosamine 1,4-bisphosphate => CMP + H+ + KDO-lipid IV(A) in the cytosol. 3-deoxy-D-manno-octulosonic acid transferase (EC 2.4.99.12), no gene assigned. MetaNetX MNXR3619.
- Sedoheptulose 7-phosphate <=> D-Glycero-D-manno-heptose 7-phosphate in the cytosol. sedoheptulose 7-phosphate isomerase (reversible) (EC 5.3.1.-), no gene assigned. MetaNetX MNXR19002.
- ATP + D-Glycero-D-manno-heptose 7-phosphate => ADP + D-Glycero-D-manno-heptose 1,7-bisphosphate + H+ in the cytosol. D-glycero-D-manno-heptose 7-phosphate kinase (EC 2.7.1.167, 2.7.7.70), no gene assigned. MetaNetX MNXR58824.
- D-Glycero-D-manno-heptose 1,7-bisphosphate + H2O => D-Glycero-D-manno-heptose 1-phosphate + phosphate in the cytosol. D-glycero-D-manno-heptose 1,7-bisphosphate phosphatase (EC 3.1.3.82, 3.1.3.83), encoded by A31G_RS12355 or WP_001373153.1. MetaNetX MNXR2786.
- ATP + D-Glycero-D-manno-heptose 1-phosphate + H+ => ADP-D-glycero-D-manno-heptose + Diphosphate in the cytosol. D-glycero-D-manno-hepose 1-phosphate adenyltransferase (EC 2.7.1.167, 2.7.7.70), no gene assigned. MetaNetX MNXR74523.
- ADP-D-glycero-D-manno-heptose => ADP-L-glycero-D-manno-heptose in the cytosol. ADP-D-glycero-D-manno-heptose epimerase (EC 5.1.3.20), encoded by A31G_RS17605 or (WP_071593582.1 or WP_001586624.1). MetaNetX MNXR74422.
- dTDP-4-dehydro-6-deoxy-L-mannose(2-) + H+ + NADPH <=> dTDP-L-rhamnose + NADP+ in the cytosol. dTDP-4-dehydrorhamnose reductase, reversible (EC 1.1.1.133), no gene assigned. MetaNetX MNXR69950.
- H2O + UDP-3-O-(3-hydroxytetradecanoyl)-N-acetylglucosamine => Acetate + UDP-3-O-(3-hydroxytetradecanoyl)-D-glucosamine in the cytosol. UDP-3-O-acetylglucosamine deacetylase (EC 3.5.1.108), encoded by A31G_RS12865 or WP_000595482.1. MetaNetX MNXR56025.
- (R)-3-Hydroxytetradecanoyl-[acyl-carrier protein] + UDP-3-O-(3-hydroxytetradecanoyl)-D-glucosamine => acyl carrier protein + H+ + UDP-2,3-bis(3-hydroxytetradecanoyl)glucosamine in the cytosol. UDP-3-O-(3-hydroxymyristoyl)glucosamine acyltransferase (EC 2.3.1.191), encoded by A31G_RS12465. MetaNetX MNXR38093.
- 2,3-Bis(3-hydroxytetradecanoyl)-beta-D-glucosaminyl 1-phosphate + UDP-2,3-bis(3-hydroxytetradecanoyl)glucosamine => H+ + Lipid A Disaccharide + UDP in the cytosol. Lipid A disaccaride synthase (EC 2.4.1.182), encoded by WP_000139654.1 or A31G_RS12450. MetaNetX MNXR55674.
- ATP + Lipid A Disaccharide => ADP + H+ + 2,3,23-Tetrakis(beta-hydroxymyristoyl)-D-glucosaminyl-1,6-beta-D-glucosamine 1,4-bisphosphate in the cytosol. Tetraacyldisaccharide 4kinase (EC 2.7.1.130), encoded by WP_000570539.1 or A31G_RS08315. MetaNetX MNXR5010.
- H2O + UDP-2,3-bis(3-hydroxytetradecanoyl)glucosamine => 2 H+ + 2,3-Bis(3-hydroxytetradecanoyl)-beta-D-glucosaminyl 1-phosphate + UMP in the cytosol. UDP-sugar hydrolase (EC 3.6.1.45), encoded by A31G_RS10400. MetaNetX MNXR5314.